E. coli iJR904 (bioasp/meneco-pp): Alternate Carbon Metabolism
Organism: an organism or community that the file does not name
80 reactions.
The model file names no subsystems; reactions are grouped by the subsystem or pathway that their identifiers have in BiGG, VMH, KEGG or MetaCyc, so a group may be only a fragment of its pathway.

1. S-Propane-1,2-diol facilitated transport (12PPDt)
   (S)-Propane-1,2-diol [extraorganism] <-> (S)-Propane-1,2-diol [cytosol]

2. 2-dehydro-D-gluconate reductase (NADH) (2DGLCNRx)
   2-Dehydro-D-gluconate + H+ + NADH -> D-Gluconate + NAD+  (cytosol)

3. 5-dehydro-D-gluconate reductase (5DGLCNR), EC 1.1.1, 1.1.1.69
   5-Dehydro-D-gluconate + H+ + NADPH <-> NADP+ + D-Gluconate  (cytosol)

4. 2-dehydro-D-gluconate reductase (NADPH) (2DGLCNRy), EC 1.1.1.215
   2-Dehydro-D-gluconate + H+ + NADPH -> NADP+ + D-Gluconate  (cytosol)

5. 2-dehydro-L-gulonate reductase (NADH) (2DGULRx)
   2-Dehydro-L-gulonate + H+ + NADH -> idon-L + NAD+  (cytosol)

6. L-idonate 5-dehydrogenase (IDOND), EC 1.1.1.264, 1.1.1.366
   5-Dehydro-D-gluconate + H+ + NADH <-> idon-L + NAD+  (cytosol)

7. 2-dehydro-L-gulonate reductase (NADPH) (2DGULRy)
   2-Dehydro-L-gulonate + H+ + NADPH -> NADP+ + idon-L  (cytosol)

8. 3-hydroxycinnamate hydroxylase (3HCINNMH), EC 1.14.13.127
   3-hydroxycinnamic acid + H+ + NADH + O2 -> 2,3-dihydroxicinnamic acid + H2O + NAD+  (cytosol)

9. 2,3-dihydroxycinnamate 1,2-dioxygenase (DHCINDO), EC 1.13.11.16
   2,3-dihydroxicinnamic acid + O2 -> 2-hydroxy-6-ketononatrienedioate  (cytosol)

10. 2-hydroxy-6-ketononotrienedioate hydrolase (HKNTDH), EC 3.7.1.14
   H2O + 2-hydroxy-6-ketononatrienedioate -> 2 H+ + 2-Oxopent-4-enoate + Fumarate  (cytosol)

11. 2-oxopent-4-enoate hydratase (OP4ENH), EC 4.2.1.80
   H2O + 2-Oxopent-4-enoate -> 4-Hydroxy-2-oxopentanoate  (cytosol)

12. 3-(3-hydroxy-phenyl)propionate hydroxylase (3HPPPNH), EC 1.14.13.127
   3-(3-hydroxy-phenyl)propionate + H+ + NADH + O2 -> H2O + NAD+ + 3-(2,3-Dihydroxyphenyl)propanoate  (cytosol)

13. 2,3-dihydroxypheylpropionate 1,2-dioxygenase (HPPPNDO), EC 1.13.11.16
   3-(2,3-Dihydroxyphenyl)propanoate + O2 -> 2-Hydroxy-6-oxonona-2,4-diene-1,9-dioate  (cytosol)

14. Arbutin 6-phosphate glucohydrolase (AB6PGH), EC 3.2.1.86
   Arbutin 6-phosphate + H2O -> D-Glucose 6-phosphate + Hydroquinone  (cytosol)

15. Phosphoglucomutase (PGMT), EC 5.4.2.2, 5.4.2.5, 5.4.2.8
   D-Glucose 1-phosphate <-> D-Glucose 6-phosphate  (cytosol)

16. Alpha,alpha-trehalose-phosphate synthase (UDP-forming) (TRE6PS), EC 2.4.1.15
   D-Glucose 6-phosphate + UDPglucose -> Alpha,alpha'-Trehalose 6-phosphate + H+ + UDP C9H11N2O12P2  (cytosol)

17. Trehalose-phosphatase (TRE6PP), EC 3.1.3.12
   H2O + Alpha,alpha'-Trehalose 6-phosphate -> Phosphate + Trehalose  (cytosol)

18. N-Acetylneuraminate lyase (ACNML), EC 4.1.3.3
   N-Acetylneuraminate -> Pyruvate + N-Acetyl-D-mannosamine  (cytosol)

19. N-acetyl-D-mannosamine kinase (AMANK), EC 2.7.1.60
   N-Acetyl-D-mannosamine + ATP C10H12N5O13P3 -> ADP C10H12N5O10P2 + H+ + N-Acetyl-D-mannosamine 6-phosphate  (cytosol)

20. 2-dehydro-3-deoxy-6-phosphogalactonate aldolase (DDPGALA), EC 4.1.2.21, 4.1.2.55
   2-Dehydro-3-deoxy-D-galactonate 6-phosphate <-> Pyruvate + Glyceraldehyde 3-phosphate  (cytosol)

21. Tagatose-bisphosphate aldolase (TGBPA), EC 4.1.2.40
   tagdp-D <-> Glyceraldehyde 3-phosphate + Dihydroxyacetone phosphate  (cytosol)

22. L-fuculose 1-phosphate aldolase (FCLPA), EC 4.1.2.17
   L-Fuculose 1-phosphate <-> lald-L + Dihydroxyacetone phosphate  (cytosol)

23. Rhamnulose-1-phosphate aldolase (RMPA), EC 4.1.2.19
   L-Rhamnulose 1-phosphate <-> lald-L + Dihydroxyacetone phosphate  (cytosol)

24. Lactaldehyde dehydrogenase (LCADi), EC 1.2.1.22
   H2O + lald-L + NAD+ -> 2 H+ + lac-L + NADH  (cytosol)

25. Methylisocitrate lyase (MCITL2), EC 4.1.3.30
   Methylisocitrate <-> Pyruvate + Succinate  (cytosol)

26. Propanoyl-CoA: succinate CoA-transferase (PPCSCT), EC 2.8.3.1
   Propanoyl-CoA + Succinate -> Succinyl-CoA + Propionate (n-C3:0)  (cytosol)

27. Propionate kinase (PPAKr), EC 2.7.2.15
   ADP C10H12N5O10P2 + Propanoyl phosphate <-> ATP C10H12N5O13P3 + Propionate (n-C3:0)  (cytosol)

28. Methylmalonyl-CoA mutase (MMM2), EC 5.4.99.2
   Succinyl-CoA -> (R)-Methylmalonyl-CoA  (cytosol)

29. N-acetylglucosamine-6-phosphate deacetylase (AGDC), EC 3.5.1.25
   N-Acetyl-D-glucosamine 6-phosphate + H2O -> Acetate + D-Glucosamine 6-phosphate  (cytosol)

30. Glucosamine-6-phosphate deaminase (G6PDA), EC 3.5.99.6
   D-Glucosamine 6-phosphate + H2O -> Ammonium + D-Fructose 6-phosphate  (cytosol)

31. Mannitol-1-phosphate 5-dehydrogenase (M1PD), EC 1.1.1.17
   D-Mannitol 1-phosphate + NAD+ <-> H+ + D-Fructose 6-phosphate + NADH  (cytosol)

32. Mannose-6-phosphate isomerase (MAN6PI), EC 5.3.1.8
   D-Mannose 6-phosphate <-> D-Fructose 6-phosphate  (cytosol)

33. Sorbitol-6-phosphate dehydrogenase (SBTPD), EC 1.1.1.140
   NAD+ + D-Sorbitol 6-phosphate <-> H+ + D-Fructose 6-phosphate + NADH  (cytosol)

34. Altronate hydrolase (ALTRH), EC 4.2.1.7
   D-Altronate -> 2-Dehydro-3-deoxy-D-gluconate + H2O  (cytosol)

35. 2-dehydro-3-deoxygluconokinase (DDGLK), EC 2.7.1.178, 2.7.1.45
   2-Dehydro-3-deoxy-D-gluconate + ATP C10H12N5O13P3 -> ADP C10H12N5O10P2 + 2-Dehydro-3-deoxy-D-gluconate 6-phosphate + H+  (cytosol)

36. Amylomaltase (maltotriose) (AMALT1), EC 2.4.1.25
   Maltose C12H22O11 + Maltotriose C18H32O16 -> Maltotetraose + glc-D  (cytosol)

37. L-arabinose isomerase (ARAI), EC 5.3.1.4, 5.3.1.5
   arab-L <-> rbl-L  (cytosol)

38. L-ribulokinase (L-ribulose) (RBK_L1), EC 2.7.1.16
   ATP C10H12N5O13P3 + rbl-L -> ADP C10H12N5O10P2 + H+ + ru5p-L  (cytosol)

39. Acetyl-CoA:butyrate-CoA transferase (BUTCT), EC 2.8.3.8
   Acetyl-CoA + Butyrate (n-C4:0) -> Acetate + Butanoyl-CoA  (cytosol)

40. Fatty acid oxidation (Butanoyl-CoA ) (FAO4)
   Butanoyl-CoA + FAD + H2O + NAD+ -> H+ + FADH2 + Acetoacetyl-CoA + NADH  (cytosol)

41. Cinnamate dioxygenase (CINNDO), EC 1.14.12.19
   Trans-Cinnamate + H+ + NADH + O2 -> NAD+ + Cis-3-(3-carboxyethenyl)-3,5-cyclohexadiene-1,2-diol  (cytosol)

42. 2,3-dihydroxycinnamate dehydrogenase (DHCIND), EC 1.3.1.87
   Cis-3-(3-carboxyethenyl)-3,5-cyclohexadiene-1,2-diol + NAD+ -> H+ + 2,3-dihydroxicinnamic acid + NADH  (cytosol)

43. 2-dehydro-3-deoxygalactonokinase (DDGALK), EC 2.7.1.178, 2.7.1.58
   2-Dehydro-3-deoxy-D-galactonate + ATP C10H12N5O13P3 -> ADP C10H12N5O10P2 + H+ + 2-Dehydro-3-deoxy-D-galactonate 6-phosphate  (cytosol)

44. 2,5-diketo-D-gluconate reductase (NADH) (DKGLCNR2x)
   2,5-diketo-D-gluconate + H+ + NADH -> 5-Dehydro-D-gluconate + NAD+  (cytosol)

45. 2,3 dioxo-L-gulonate reductase (DOGULNR), EC 1.1.1.130
   2,3-Dioxo-L-gulonate + H+ + NADH -> 3-Dehydro-L-gulonate + NAD+  (cytosol)

46. L-fuculokinase (FCLK), EC 2.7.1.51
   ATP C10H12N5O13P3 + fcl-L -> ADP C10H12N5O10P2 + H+ + L-Fuculose 1-phosphate  (cytosol)

47. Beta-fructofuranosidase (FFSD), EC 3.2.1.26
   H2O + Sucrose 6-phosphate -> D-Glucose 6-phosphate + D-Fructose  (cytosol)

48. Fructose-1-phosphate kinase (FRUK), EC 2.7.1.56
   ATP C10H12N5O13P3 + D-Fructose 1-phosphate -> ADP C10H12N5O10P2 + H+ + D-Fructose 1,6-bisphosphate  (cytosol)

49. Galactokinase (GALKr), EC 2.7.1.6
   ATP C10H12N5O13P3 + D-Galactose <-> ADP C10H12N5O10P2 + H+ + Alpha-D-Galactose 1-phosphate  (cytosol)

50. UDPglucose--hexose-1-phosphate uridylyltransferase (UGLT), EC 2.7.7.12
   Alpha-D-Galactose 1-phosphate + UDPglucose <-> D-Glucose 1-phosphate + UDPgalactose  (cytosol)

51. Maltodextrin phosphorylase (maltoheptaose) (MLTP3), EC 2.4.1.1
   Maltoheptaose + Phosphate <-> Maltohexaose + D-Glucose 1-phosphate  (cytosol)

52. Maltodextrin glucosidase (maltohexaose) (MLTG4), EC 3.2.1.20
   H2O + Maltohexaose -> glc-D + Maltopentaose  (cytosol)

53. Amylomaltase (maltopentaose) (AMALT3), EC 2.4.1.25
   Maltose C12H22O11 + Maltopentaose -> Maltohexaose + glc-D  (cytosol)

54. UDPglucose 4-epimerase (UDPG4E), EC 5.1.3.2
   UDPglucose <-> UDPgalactose  (cytosol)

55. Glucarate dehydratase (GLCRD), EC 4.2.1.40
   D-Glucarate -> H2O + 5-Dehydro-4-deoxy-D-glucarate  (cytosol)

56. 5-dehydro-4-deoxyglucarate aldolase (GLCRAL), EC 4.1.2.20
   5-Dehydro-4-deoxy-D-glucarate -> Pyruvate + 2-Hydroxy-3-oxopropanoate  (cytosol)

57. Glycerol kinase (GLYK), EC 2.7.1.30
   ATP C10H12N5O13P3 + Glycerol -> ADP C10H12N5O10P2 + H+ + Glycerol 3-phosphate  (cytosol)

58. Glucuronate isomerase (D-galacturonate) (GUI2), EC 5.3.1.12
   D-Galacturonate <-> D-Tagaturonate  (cytosol)

59. Tagaturonate reductase (TAGURr), EC 1.1.1.58
   D-Altronate + NAD+ <-> H+ + D-Tagaturonate + NADH  (cytosol)

60. Hydroxypyruvate reductase (NADPH) (HPYRRy), EC 1.1.1, 1.1.1.79, 1.1.1.81
   H+ + Hydroxypyruvate + NADPH -> NADP+ + (R)-Glycerate  (cytosol)

61. Mannonate oxidoreductase (MANAO), EC 1.1.1.57
   D-Mannonate + NAD+ <-> H+ + D-Fructuronate + NADH  (cytosol)

62. Methylmalonyl-CoA decarboxylase (MMCD), EC 4.1.1.41, 4.1.1.9
   H+ + (S)-Methylmalonyl-CoA -> CO2 + Propanoyl-CoA  (cytosol)

63. 2-methylcitrate synthase (MCITS), EC 2.3.3.5
   H2O + Oxaloacetate + Propanoyl-CoA -> H+ + 2-Methylcitrate + CoA  (cytosol)

64. 2-methylcitrate dehydratase (MCITD), EC 4.2.1.79
   2-Methylcitrate -> H2O + Cis-2-Methylaconitate  (cytosol)

65. Phosphate acetyltransferase (PTA2), EC 2.3.1.222, 2.3.1.8
   Phosphate + Propanoyl-CoA -> Propanoyl phosphate + CoA  (cytosol)

66. D-mannonate hydrolyase (MNNH), EC 4.2.1.8
   D-Mannonate -> 2-Dehydro-3-deoxy-D-gluconate + H2O  (cytosol)

67. Phosphofructokinase (PFK_2), EC 2.7.1.11, 2.7.1.144, 2.7.1.56
   ATP C10H12N5O13P3 + tag6p-D -> tagdp-D + ADP C10H12N5O10P2 + H+  (cytosol)

68. Phosphoglycolate phosphatase (PGLYCP), EC 3.1.3.18
   2-Phosphoglycolate + H2O -> Phosphate + Glycolate C2H3O3  (cytosol)

69. Glycolate oxidase (GLYCTO2)
   Glycolate C2H3O3 + Ubiquinone-8 -> Glyoxylate + Ubiquinol-8  (cytosol)

70. Glycolate oxidase (GLYCTO3)
   Glycolate C2H3O3 + Menaquinone 8 -> Menaquinol 8 + Glyoxylate  (cytosol)

71. Glycolate oxidase (GLYCTO4)
   2-Demethylmenaquinone 8 + Glycolate C2H3O3 -> 2-Demethylmenaquinol 8 + Glyoxylate  (cytosol)

72. Phosphopentomutase (PPM), EC 5.4.2, 5.4.2.2, 5.4.2.7
   Alpha-D-Ribose 1-phosphate <-> Alpha-D-Ribose 5-phosphate  (cytosol)

73. Phenylpropanoate Dioxygenase (PPPNDO), EC 1.14.12.19
   H+ + NADH + O2 + Phenylpropanoate -> Cis-3-(3-carboxyethyl)-3,5-cyclohexadiene-1,2-diol + NAD+  (cytosol)

74. 2,3-dihydroxyphenylpropionate dehydrogenase (DHPPD), EC 1.3.1.87
   Cis-3-(3-carboxyethyl)-3,5-cyclohexadiene-1,2-diol + NAD+ -> H+ + 3-(2,3-Dihydroxyphenyl)propanoate + NADH  (cytosol)

75. Ribokinase (RBK), EC 2.7.1.15
   ATP C10H12N5O13P3 + rib-D -> ADP C10H12N5O10P2 + H+ + Alpha-D-Ribose 5-phosphate  (cytosol)

76. Rhamnulokinase (RMK), EC 2.7.1.5
   ATP C10H12N5O13P3 + L-Rhamnulose -> ADP C10H12N5O10P2 + H+ + L-Rhamnulose 1-phosphate  (cytosol)

77. Taurine dioxygenase (TAUDO), EC 1.14.11.17
   2-Oxoglutarate + O2 + Taurine C2H7NO3S -> Sulfite + CO2 + Succinate + H+ + Aminoacetaldehyde  (cytosol)

78. L-xylulose 5-phosphate 3-epimerase (X5PL3E), EC 5.-.-.-, 5.1.3.22
   xu5p-L -> ru5p-L  (cytosol)

79. Xylose isomerase (XYLI1), EC 5.3.1.5
   xyl-D <-> xylu-D  (cytosol)

80. Xylulokinase (XYLK), EC 2.7.1.17
   ATP C10H12N5O13P3 + xylu-D -> ADP C10H12N5O10P2 + H+ + xu5p-D  (cytosol)